One subsystem of P1_B11 (Mvgnu/glyclact), a genome-scale metabolic model of an organism or community that the file does not name: 21 reactions and 33 genes.
The model file names no subsystems; reactions are grouped by the subsystem or pathway that their identifiers have in BiGG, VMH, KEGG or MetaCyc, so a group may be only a fragment of its pathway.

reaction | equation | compartment | EC | gene rule | PMID
Alcohol dehydrogenase (ethanol, NADP) | Ethanol + NADP+ ⇌ Acetaldehyde + H+ + NADPH | cytosol | 1.1.1.1, 1.1.1.184, 1.1.1.2, 1.1.1.21, 1.1.1.71 | MHIAMECG_03035 or MHIAMECG_03051 | -
Enolase | D-Glycerate 2-phosphate ⇌ H2O + Phosphoenolpyruvate | cytosol | 4.2.1.11 | MHIAMECG_00937 | -
Pyruvate kinase | ADP + H+ + Phosphoenolpyruvate → ATP + Pyruvate | cytosol | 2.7.1.40 | MHIAMECG_00487 or MHIAMECG_01464 | -
L-lactate dehydrogenase | L-Lactate + NAD+ ⇌ H+ + NADH + Pyruvate | cytosol | 1.1.1.27 | MHIAMECG_03321 | -
Pyruvate dehydrogenase | CoA + NAD+ + Pyruvate → Acetyl-CoA + CO2 + NADH | cytosol | 1.2.1.51, 1.2.4.1, 1.8.1.4, 2.3.1.12 | MHIAMECG_03803 or (MHIAMECG_02310 and MHIAMECG_02311 and MHIAMECG_02312 and MHIAMECG_02313) | -
Phosphoenolpyruvate synthase | ATP + H2O + Pyruvate → AMP + 2 H+ + Phosphoenolpyruvate + Phosphate | cytosol | 2.7.9.2 | MHIAMECG_00823 or MHIAMECG_02251 or MHIAMECG_03216 | -
Glucose-1-phosphatase | D-Glucose 1-phosphate + H2O → D-Glucose + Phosphate | cytosol | 3.1.3.10 | MHIAMECG_01860 | -
Hexokinase (D-glucose:ATP) | ATP + D-Glucose → ADP + D-Glucose 6-phosphate + H+ | cytosol | 2.7.1.1, 2.7.1.2 | MHIAMECG_00116 or MHIAMECG_03220 | -
Glucose-6-phosphate phosphatase | D-Glucose 6-phosphate + H2O → D-Glucose + Phosphate | cytosol | 3.1.3.58, 3.1.3.9 | MHIAMECG_00216 or MHIAMECG_00711 | -
Glucose-6-phosphate isomerase | D-Glucose 6-phosphate ⇌ D-Fructose 6-phosphate | cytosol | 5.3.1.9 | MHIAMECG_01292 | -
Glucose 6 phosphate isomerase | Beta D glucose 6 phosphate ⇌ D-Fructose 6-phosphate | cytosol | 5.3.1.9 | - | -
Phosphofructokinase | ATP + D-Fructose 6-phosphate → ADP + D-Fructose 1,6-bisphosphate + H+ | cytosol | 2.7.1.11 | MHIAMECG_00488 | -
Fructose-bisphosphate aldolase | D-Fructose 1,6-bisphosphate ⇌ Dihydroxyacetone phosphate + Glyceraldehyde 3-phosphate | cytosol | 4.1.2.13 | MHIAMECG_00632 or MHIAMECG_01872 | -
Triose-phosphate isomerase | Dihydroxyacetone phosphate ⇌ Glyceraldehyde 3-phosphate | cytosol | 5.3.1.1 | MHIAMECG_00935 | -
Glyceraldehyde-3-phosphate dehydrogenase | Glyceraldehyde 3-phosphate + NAD+ + Phosphate ⇌ 3-Phospho-D-glyceroyl phosphate + H+ + NADH | cytosol | 1.2.1.12, 1.2.1.59 | MHIAMECG_00933 | -
Glyceraldehyde-3-phosphate dehydrogenase (NAD(P)+) (phosphorylating) | 3-Phospho-D-glyceroyl phosphate + H+ + NADPH → Glyceraldehyde 3-phosphate + NADP+ + Phosphate | cytosol | 1.2.1.13, 1.2.1.59 | MHIAMECG_00467 | -
Phosphoglycerate kinase | 3-Phospho-D-glycerate + ATP ⇌ 3-Phospho-D-glyceroyl phosphate + ADP | cytosol | 2.7.2.3 | MHIAMECG_00934 | -
Fructose-bisphosphatase | D-Fructose 1,6-bisphosphate + H2O → D-Fructose 6-phosphate + Phosphate | cytosol | 3.1.3.11 | MHIAMECG_00635 or MHIAMECG_01860 or MHIAMECG_01906 | -
Glycine-cleavage complex | Dihydrolipolprotein H2S2X + NAD+ → H+ + Lipoylprotein S2X + NADH | cytosol | 1.8.1.4 | MHIAMECG_00085 or MHIAMECG_03803 | -
Glucose-1-phosphate adenylyltransferase | ATP + D-Glucose 1-phosphate + H+ → ADPglucose + Diphosphate | cytosol | 2.7.7.27 | MHIAMECG_03587 | -
Phosphoglycerate mutase | D-Glycerate 2-phosphate ⇌ 3-Phospho-D-glycerate | cytosol | 5.4.2.1, 5.4.2.11, 5.4.2.12 | MHIAMECG_00936 or MHIAMECG_01537 | -

Subsystem: Glycolysis / Gluconeogenesis